# De Novo Triacylglycerol Biosynthesis TG(i-24:0/17:0/i-19:0) (SMP0042649, PW043553)

Organism: Homo sapiens
Category: Metabolic

## Reactions and transport
1. NADH + Dihydroxyacetone phosphate + Hydrogen Ion => NAD + Glycerol 3-phosphate; enzyme: Glycerol-3-phosphate dehydrogenase [NAD(+)], cytoplasmic (GPD1)
2. Isotetracosanoyl-CoA + Glycerol 3-phosphate => Coenzyme A + LPA(i-24:0/0:0); enzyme: Glycerol-3-phosphate acyltransferase 1, mitochondrial (GPAM)
3. Heptadecanoyl-CoA + LPA(i-24:0/0:0) => Coenzyme A + PA(i-24:0/17:0); enzyme: 1-acyl-sn-glycerol-3-phosphate acyltransferase alpha (AGPAT1)
4. PA(i-24:0/17:0) + Water => DG(i-24:0/17:0/0:0) + Phosphate; enzyme: Phosphatidate phosphatase LPIN1 (LPIN1)
5. DG(i-24:0/17:0/0:0) + Isononadecanoyl-CoA => Coenzyme A + TG(i-24:0/17:0/i-19:0); enzyme: Diacylglycerol O-acyltransferase 1 (DGAT1)

## Linked pathways
Glycolysis via Dihydroxyacetone phosphate

## Proteins
Glycerol-3-phosphate acyltransferase 1, mitochondrial (GPAM, Q9HCL2); Glycerol-3-phosphate dehydrogenase [NAD(+)], cytoplasmic (GPD1, P21695); 1-acyl-sn-glycerol-3-phosphate acyltransferase alpha (AGPAT1, Q99943); Diacylglycerol O-acyltransferase 1 (DGAT1, O75907); Phosphatidate phosphatase LPIN1 (LPIN1, Q14693)

## Metabolites
Coenzyme A; DG(i-24:0/17:0/0:0); Dihydroxyacetone phosphate; Glycerol 3-phosphate; Heptadecanoyl-CoA; Hydrogen Ion; Isononadecanoyl-CoA; Isotetracosanoyl-CoA; LPA(i-24:0/0:0); NAD; NADH; PA(i-24:0/17:0); Phosphate; TG(i-24:0/17:0/i-19:0); Water

## Summary
A triglyceride (TG, triacylglycerol, TAG, or triacylglyceride) is an ester derived from glycerol and three fatty acids. Triglycerides are the main constituents of body fat in humans and other animals, as well as vegetable fat. They are also present in the blood to enable the bidirectional transference of adipose fat and blood glucose from the liver, and are a major component of human skin oils. (Wikipedia) De novo biosynthesis of triglycerides is also known as the phosphatidic acid pathway, and it is mainly associated with the liver and adipose tissue. All membrane-localized enzymes are coloured dark green in the image. First, dihydroxyacetone phosphate (or glycerone phosphate) from glycolysis is used by the cytosolic enzyme glycerol-3-phosphate dehydrogenase [NAD(+)] to synthesize sn-glycerol 3-phosphate. Second, the mitochondrial outer membrane enzyme glycerol-3-phosphate acyltransferase esterifies an acyl-group to the sn-1 position of sn-glycerol 3-phosphate to form 1-acyl-sn-glycerol 3-phosphate (lysophosphatidic acid or LPA). The next three steps are localized to the endoplasmic reticulum membrane. The enzyme 1-acyl-sn-glycerol-3-phosphate acyltransferase converts LPA into phosphatidic acid (1,2-diacyl-sn-glycerol 3-phosphate) by esterifying an acyl-group to the sn-2 position of the glycerol backbone. Next, magnesium-dependent phosphatidate phosphatase catalyzes the conversion of phosphatidic acid into diacylglycerol. Last, the enzyme diacylglycerol O-acyltransferase synthesizes triacylglycerol from diacylglycerol and a fatty acyl-CoA.

## References
PMID 18238778, PMID 21873652, PMID 16214399, PMID 8944226, PMID 24549054, PMID 7772607, PMID 14702039, PMID 17974005